Transport, Inner Membrane in an organism or community that the file does not name (part 3 of 3)
Subsystem of P2_G9 (Mvgnu/glyclact), a genome-scale metabolic model of an organism or community that the file does not name. It holds 387 reactions and 313 genes.
The model file names no subsystems; reactions are grouped by the subsystem or pathway that their identifiers have in BiGG, VMH, KEGG or MetaCyc, so a group may be only a fragment of its pathway.

reaction | equation | compartment | EC | gene rule | PMID
Phosphatidylglycerophosphate transport via ABC system (n-C16:1, periplasm) | ATP [cytosol] + H2O [cytosol] + Phosphatidylglycerophosphate (dihexadec-9-enoyl, n-C16:1) [cytosol] => ADP [cytosol] + H+ [cytosol] + Phosphatidylglycerophosphate (dihexadec-9-enoyl, n-C16:1) [periplasm] + Phosphate [cytosol] | several | - | KEHDBFFF_00639 or KEHDBFFF_00997 | -
Phosphatidylglycerophosphate transport via ABC system (n-C18:0, periplasm) | ATP [cytosol] + H2O [cytosol] + Phosphatidylglycerophosphate (dioctadecanoyl, n-C18:0) [cytosol] => ADP [cytosol] + H+ [cytosol] + Phosphatidylglycerophosphate (dioctadecanoyl, n-C18:0) [periplasm] + Phosphate [cytosol] | several | - | KEHDBFFF_00639 or KEHDBFFF_00997 | -
Phosphatidylglycerophosphate transport via ABC system (n-C18:1, periplasm) | ATP [cytosol] + H2O [cytosol] + Phosphatidylglycerophosphate (dioctadec-11-enoyl, n-C18:1) [cytosol] => ADP [cytosol] + H+ [cytosol] + Phosphatidylglycerophosphate (dioctadec-11-enoyl, n-C18:1) [periplasm] + Phosphate [cytosol] | several | - | KEHDBFFF_00639 or KEHDBFFF_00997 | -
Protoheme transport via ABC system  periplasm to cytosol | ATP [cytosol] + H2O [cytosol] + Protoheme [periplasm] => ADP [cytosol] + H+ [cytosol] + Protoheme [cytosol] + Phosphate [cytosol] | several | - | KEHDBFFF_00187 and KEHDBFFF_00188 and KEHDBFFF_00192 and KEHDBFFF_03598 | -
Pantothenate sodium symporter (periplasm) | Sodium [periplasm] + (R)-Pantothenate [periplasm] => Sodium [cytosol] + (R)-Pantothenate [cytosol] | several | - | KEHDBFFF_02602 or KEHDBFFF_03978 | -
Propanal transport via channel (periplasm) | Propanal [cytosol] <=> Propanal [periplasm] | several | - | - | -
Na+/Propionate symporter (periplasm) | Sodium [periplasm] + Propionate (n-C3:0) [periplasm] => Sodium [cytosol] + Propionate (n-C3:0) [cytosol] | several | - | KEHDBFFF_00706 | -
Propanol transport in via proton symport (periplasm) | H+ [periplasm] + 1-Propanol [periplasm] => H+ [cytosol] + 1-Propanol [cytosol] | several | - | - | -
3-phenylpropionate transport via proton symport, reversible (periplasm) | H+ [periplasm] + Phenylpropanoate [periplasm] => H+ [cytosol] + Phenylpropanoate [cytosol] | several | - | KEHDBFFF_03923 | -
Pyrrolo quinoline quinone transport inner membrane | Reduced pyrroloquinoline-quinone [cytosol] <=> Reduced pyrroloquinoline-quinone [periplasm] | several | - | - | -
Pyrrolo quinoline quinone transport inner membrane | Pyrroloquinoline-quinone [cytosol] <=> Pyrroloquinoline-quinone [periplasm] | several | - | - | -
L-Prolinylglycine (Pro-Gly) transport via ABC system (periplasm) | ATP [cytosol] + H2O [cytosol] + L-Prolinylglycine [periplasm] => ADP [cytosol] + H+ [cytosol] + Phosphate [cytosol] + L-Prolinylglycine [cytosol] | several | - | (KEHDBFFF_00127 and KEHDBFFF_01936 and KEHDBFFF_02468 and KEHDBFFF_03191) or (KEHDBFFF_01408 and KEHDBFFF_01410 and KEHDBFFF_01411 and KEHDBFFF_01412) or (KEHDBFFF_01936 and KEHDBFFF_02464 and KEHDBFFF_02468 and KEHDBFFF_03191) or (KEHDBFFF_01408 and KEHDBFFF_01409 and KEHDBFFF_01410 and KEHDBFFF_01411 and KEHDBFFF_01412) | -
L-proline transport via ABC system (periplasm) | ATP [cytosol] + H2O [cytosol] + L-Proline [periplasm] => ADP [cytosol] + H+ [cytosol] + Phosphate [cytosol] + L-Proline [cytosol] | several | - | (KEHDBFFF_03321 and KEHDBFFF_03322 and KEHDBFFF_03323) or (KEHDBFFF_03321 and KEHDBFFF_03323 and KEHDBFFF_03324) or (KEHDBFFF_04282 and KEHDBFFF_04283 and KEHDBFFF_04284) or (KEHDBFFF_03967 and KEHDBFFF_03968 and KEHDBFFF_03969 and KEHDBFFF_03970) | -
L-proline reversible transport via proton symport (periplasm) | H+ [periplasm] + L-Proline [periplasm] => H+ [cytosol] + L-Proline [cytosol] | several | - | KEHDBFFF_00069 or KEHDBFFF_01873 or KEHDBFFF_04228 | -
Na+/Proline-L symporter (periplasm) | Sodium [periplasm] + L-Proline [periplasm] => Sodium [cytosol] + L-Proline [cytosol] | several | - | KEHDBFFF_00706 | -
Psicoselysine transport via proton symport (periplasm) | H+ [periplasm] + Psicoselysine [periplasm] => H+ [cytosol] + Psicoselysine [cytosol] | several | - | - | -
Pseudouridine transport via permease | Pseudouridine [periplasm] => Pseudouridine [cytosol] | several | - | - | -
Putrescine transport via ABC system (periplasm) | ATP [cytosol] + H2O [cytosol] + Putrescine [periplasm] => ADP [cytosol] + H+ [cytosol] + Phosphate [cytosol] + Putrescine [cytosol] | several | 3.6.3.31 | KEHDBFFF_04548 or (KEHDBFFF_02937 and KEHDBFFF_02939) or (KEHDBFFF_02937 and KEHDBFFF_02939 and KEHDBFFF_02941) or (KEHDBFFF_04186 and KEHDBFFF_04187 and KEHDBFFF_04548) or (KEHDBFFF_00576 and KEHDBFFF_00577 and KEHDBFFF_00578 and KEHDBFFF_00579) or (KEHDBFFF_00576 and KEHDBFFF_00577 and KEHDBFFF_00579 and KEHDBFFF_01184) or (KEHDBFFF_00802 and KEHDBFFF_00803 and KEHDBFFF_00804 and KEHDBFFF_00805) or (KEHDBFFF_02937 and KEHDBFFF_02939 and KEHDBFFF_02940 and KEHDBFFF_02941) | -
Putrescine/ornithine antiporter (periplasm) | Ornithine [cytosol] + Putrescine [periplasm] <=> Ornithine [periplasm] + Putrescine [cytosol] | several | - | - | -
Arginine/ornithine antiporter (periplasm) | L-Arginine [periplasm] + Ornithine [cytosol] <=> L-Arginine [cytosol] + Ornithine [periplasm] | several | - | KEHDBFFF_03258 or KEHDBFFF_03378 | -
L-arginine transport out via proton antiport (cytoplasm to periplasm) | L-Arginine [cytosol] + H+ [periplasm] => L-Arginine [periplasm] + H+ [cytosol] | several | - | KEHDBFFF_01728 | -
L-arginine transport via ABC system (periplasm) | L-Arginine [periplasm] + ATP [cytosol] + H2O [cytosol] => ADP [cytosol] + L-Arginine [cytosol] + H+ [cytosol] + Phosphate [cytosol] | several | 3.6.3.21 | KEHDBFFF_01188 or KEHDBFFF_02913 or KEHDBFFF_03008 or (KEHDBFFF_00587 and KEHDBFFF_01188) or (KEHDBFFF_03004 and KEHDBFFF_03006 and KEHDBFFF_03007 and KEHDBFFF_03008) or (KEHDBFFF_03967 and KEHDBFFF_03968 and KEHDBFFF_03969 and KEHDBFFF_03970) or (KEHDBFFF_00583 and KEHDBFFF_00584 and KEHDBFFF_00585 and KEHDBFFF_00586 and KEHDBFFF_00587) | -
Ornithine transport via ABC system (periplasm) | ATP [cytosol] + H2O [cytosol] + Ornithine [periplasm] => ADP [cytosol] + H+ [cytosol] + Ornithine [cytosol] + Phosphate [cytosol] | several | 3.6.3.21 | KEHDBFFF_02913 or KEHDBFFF_03008 or (KEHDBFFF_03004 and KEHDBFFF_03006 and KEHDBFFF_03007 and KEHDBFFF_03008) | -
Putrescine transport in via proton symport | H+ [periplasm] + Putrescine [periplasm] => H+ [cytosol] + Putrescine [cytosol] | several | - | KEHDBFFF_02009 | -
Pyridoxamine import | Pyridoxamine [periplasm] => Pyridoxamine [cytosol] | several | - | - | -
Pyridoxine import | Pyridoxine [periplasm] => Pyridoxine [cytosol] | several | - | - | -
Pyridoxal import | Pyridoxal [periplasm] => Pyridoxal [cytosol] | several | - | - | -
Pyruvate transport via sodium symport | Sodium [periplasm] + Pyruvate [periplasm] => Sodium [cytosol] + Pyruvate [cytosol] | several | - | - | -
P methyltoluene passive diffusion | P-methyltoluene [periplasm] => P-methyltoluene [cytosol] | several | - | - | -
Quinate transport (periplasm) | Quinate [periplasm] <=> Quinate [cytosol] | several | - | - | -
Quinateproton symport transport | H+ [periplasm] + Quinate [periplasm] => H+ [cytosol] + Quinate [cytosol] | several | - | KEHDBFFF_03332 | -
R 3 Hydroxy acid transport diffusion C101   periplasm | 3 Hydroxy 4Z decenic acid [periplasm] <=> 3 Hydroxy 4Z decenic acid [cytosol] | several | - | - | -
D-ribose transport via ABC system (periplasm) | ATP [cytosol] + H2O [cytosol] + D-Ribose [periplasm] => ADP [cytosol] + H+ [cytosol] + Phosphate [cytosol] + D-Ribose [cytosol] | several | 3.6.3.17 | KEHDBFFF_00303 or (KEHDBFFF_00668 and KEHDBFFF_00924) or (KEHDBFFF_00668 and KEHDBFFF_03616) or (KEHDBFFF_03698 and KEHDBFFF_03699) or (KEHDBFFF_00266 and KEHDBFFF_00269 and KEHDBFFF_00303) or (KEHDBFFF_03697 and KEHDBFFF_03699 and KEHDBFFF_03700) or (KEHDBFFF_04218 and KEHDBFFF_04219 and KEHDBFFF_04220) or (KEHDBFFF_01212 and KEHDBFFF_01213 and KEHDBFFF_01214 and KEHDBFFF_01215) or (KEHDBFFF_03697 and KEHDBFFF_03698 and KEHDBFFF_03699 and KEHDBFFF_03700) | -
L-rhamnose transport via proton symport (periplasm) | H+ [periplasm] + L-Rhamnose [periplasm] => H+ [cytosol] + L-Rhamnose [cytosol] | several | - | KEHDBFFF_04432 | -
Salmochelin S4 transport via ABC system periplasm | ATP [cytosol] + H2O [cytosol] + Salmochelin-S4 [cytosol] => ADP [cytosol] + H+ [cytosol] + Phosphate [cytosol] + Salmochelin-S4 [periplasm] | several | - | KEHDBFFF_02573 | -
Salmochelin SX facilitated transport periplasm | Salmochelin-SX [periplasm] <=> Salmochelin-SX [cytosol] | several | - | - | -
Shikimate transport in via proton symport (periplasm) | H+ [periplasm] + Shikimate [periplasm] => H+ [cytosol] + Shikimate [cytosol] | several | - | KEHDBFFF_01439 or KEHDBFFF_02061 or KEHDBFFF_03332 | -
Sulfite transport via ABC system (periplasm) | ATP [cytosol] + H2O [cytosol] + Sulfite [periplasm] => ADP [cytosol] + H+ [cytosol] + Phosphate [cytosol] + Sulfite [cytosol] | several | - | KEHDBFFF_00025 | -
Sulfate transport via sodium symport | Sodium [periplasm] + Sulfate [periplasm] => Sodium [cytosol] + Sulfate [cytosol] | several | - | KEHDBFFF_03033 | -
Sulfoacetate transport via ABC system (periplasm) | ATP [cytosol] + H2O [cytosol] + Sulfoacetate [periplasm] => ADP [cytosol] + H+ [cytosol] + Phosphate [cytosol] + Sulfoacetate [cytosol] | several | - | KEHDBFFF_00661 or (KEHDBFFF_00658 and KEHDBFFF_00661) or (KEHDBFFF_00659 and KEHDBFFF_00661) or (KEHDBFFF_00659 and KEHDBFFF_00668) or (KEHDBFFF_00658 and KEHDBFFF_00659 and KEHDBFFF_00661) or (KEHDBFFF_03648 and KEHDBFFF_03649 and KEHDBFFF_03650) | -
D-tartrate transport via proton symport (3 H) (periplasm) | 3 H+ [periplasm] + D-tartrate [periplasm] => 3 H+ [cytosol] + D-tartrate [cytosol] | several | - | KEHDBFFF_02155 | -
Taurine transport via ABC system (periplasm) | ATP [cytosol] + H2O [cytosol] + Taurine [periplasm] => ADP [cytosol] + H+ [cytosol] + Phosphate [cytosol] + Taurine [cytosol] | several | 3.6.3.36 | (KEHDBFFF_00034 and KEHDBFFF_00035 and KEHDBFFF_00036) or (KEHDBFFF_03648 and KEHDBFFF_03649 and KEHDBFFF_03650) | -
Thiocyanate transport via diffusion  periplasm to periplasm | Thiocyanate [periplasm] <=> Thiocyanate [cytosol] | several | - | none (spontaneous) | -
Thymidine transport in via proton symport (periplasm) | H+ [periplasm] + Thymidine [periplasm] => H+ [cytosol] + Thymidine [cytosol] | several | - | KEHDBFFF_00708 or KEHDBFFF_02058 or KEHDBFFF_02957 | -
Thiamine transport via ABC system (periplasm) | ATP [cytosol] + H2O [cytosol] + Thiamin [periplasm] => ADP [cytosol] + H+ [cytosol] + Phosphate [cytosol] + Thiamin [cytosol] | several | - | KEHDBFFF_01809 and KEHDBFFF_01810 and KEHDBFFF_01811 | -
Thymine transport out via proton antiport (periplasm) | H+ [periplasm] + Thymine [cytosol] => H+ [cytosol] + Thymine [periplasm] | several | - | - | -
Trinitrotoluene transport via diffusion  periplasm to cytosol  irreversible | 2 4 6 Trinitrotoluene [periplasm] => 2 4 6 Trinitrotoluene [cytosol] | several | - | - | -
Tetracycline transport | H+ [periplasm] + Tetracycline [periplasm] => H+ [cytosol] + Tetracycline [cytosol] | several | - | - | -
Uric acid transporter | H+ [periplasm] + Urate [periplasm] => H+ [cytosol] + Urate [cytosol] | several | - | - | -
Uracil transport in via proton symport (periplasm) | H+ [periplasm] + Uracil [periplasm] => H+ [cytosol] + Uracil [cytosol] | several | - | KEHDBFFF_03867 | -
Urea transport via facilitate diffusion (periplasm) | Urea [periplasm] <=> Urea [cytosol] | several | - | KEHDBFFF_01309 | -
Uridine transport in via proton symport (periplasm) | H+ [periplasm] + Uridine [periplasm] => H+ [cytosol] + Uridine [cytosol] | several | - | KEHDBFFF_02058 or KEHDBFFF_02957 | -
Vanillateproton symport transport | H+ [periplasm] + Vanillate [periplasm] => H+ [cytosol] + Vanillate [cytosol] | several | - | KEHDBFFF_04281 | -
Vanillinproton symport transport | H+ [periplasm] + Vanillin [periplasm] => H+ [cytosol] + Vanillin [cytosol] | several | - | KEHDBFFF_04281 | -
Xanthine transport in via proton symport (periplasm) | H+ [periplasm] + Xanthine [periplasm] => H+ [cytosol] + Xanthine [cytosol] | several | - | KEHDBFFF_01307 | -
Xanthine reversible transport (periplasm) | Xanthine [periplasm] <=> Xanthine [cytosol] | several | - | - | -
Xanthosine transport via proton symport (periplasm) | H+ [periplasm] + Xanthosine [periplasm] => H+ [cytosol] + Xanthosine [cytosol] | several | - | KEHDBFFF_02058 | -
L-xylulose transport in via proton symport (periplasm) | H+ [periplasm] + L-Xylulose [periplasm] => H+ [cytosol] + L-Xylulose [cytosol] | several | - | - | -
D-xylose transport via ABC system (periplasm) | ATP [cytosol] + H2O [cytosol] + D-Xylose [periplasm] => ADP [cytosol] + H+ [cytosol] + Phosphate [cytosol] + D-Xylose [cytosol] | several | - | (KEHDBFFF_00267 and KEHDBFFF_01379 and KEHDBFFF_01381) or (KEHDBFFF_01379 and KEHDBFFF_01380 and KEHDBFFF_01381) | -
D-xylose transport in via proton symport (periplasm) | H+ [periplasm] + D-Xylose [periplasm] => H+ [cytosol] + D-Xylose [cytosol] | several | - | KEHDBFFF_03000 | -
Zinc transport out via antiport (periplasm) | H+ [periplasm] + Potassium [periplasm] + Zinc [cytosol] => H+ [cytosol] + Potassium [cytosol] + Zinc [periplasm] | several | - | KEHDBFFF_02064 | -
4-hydroxybenzoate transport out via antiporter | 4-Hydroxybenzoate [cytosol] + H+ [periplasm] => 4-Hydroxybenzoate [periplasm] + H+ [cytosol] | several | - | KEHDBFFF_03996 and KEHDBFFF_03997 | -
UHBZ1t LPAREN pp RPAREN | 4-Hydroxybenzoate [periplasm] + H+ [periplasm] => 4-Hydroxybenzoate [cytosol] + H+ [cytosol] | several | - | KEHDBFFF_03317 | -
Autoinducer-2 ABC transporter | ATP [cytosol] + H2O [cytosol] + (2R,4S)-2-methyl-2,3,3,4-tetrahydroxytetrahydrofuran [periplasm] => ADP [cytosol] + H+ [cytosol] + (2R,4S)-2-methyl-2,3,3,4-tetrahydroxytetrahydrofuran [cytosol] + Phosphate [cytosol] | several | - | KEHDBFFF_04422 and KEHDBFFF_04423 and KEHDBFFF_04425 | -
Quorum signal AI-2 exporter | (2R,4S)-2-methyl-2,3,3,4-tetrahydroxytetrahydrofuran [cytosol] => (2R,4S)-2-methyl-2,3,3,4-tetrahydroxytetrahydrofuran [periplasm] | several | - | KEHDBFFF_03310 | -
L-alanine transport via ABC system (periplasm) | L-Alanine [periplasm] + ATP [cytosol] + H2O [cytosol] => ADP [cytosol] + L-Alanine [cytosol] + H+ [cytosol] + Phosphate [cytosol] | several | - | (KEHDBFFF_01487 and KEHDBFFF_01491 and KEHDBFFF_01492 and KEHDBFFF_01493) or (KEHDBFFF_01487 and KEHDBFFF_01490 and KEHDBFFF_01491 and KEHDBFFF_01492 and KEHDBFFF_01493) | -
L-alanine export via facilited diffusion | L-Alanine [cytosol] => L-Alanine [periplasm] | several | - | KEHDBFFF_04293 | -
L-alanine transport in via proton symport (periplasm) | L-Alanine [periplasm] + H+ [periplasm] => L-Alanine [cytosol] + H+ [cytosol] | several | - | KEHDBFFF_03677 or KEHDBFFF_04508 | -
L-arabinose transport via ABC system (periplasm) | L-Arabinose [periplasm] + ATP [cytosol] + H2O [cytosol] => ADP [cytosol] + L-Arabinose [cytosol] + H+ [cytosol] + Phosphate [cytosol] | several | 3.6.3.17 | (KEHDBFFF_00267 and KEHDBFFF_02157 and KEHDBFFF_02159) or (KEHDBFFF_02157 and KEHDBFFF_02158 and KEHDBFFF_02159) | -
L-arabinose transport via proton antiport (periplasm) | L-Arabinose [cytosol] + H+ [periplasm] => L-Arabinose [periplasm] + H+ [cytosol] | several | - | KEHDBFFF_01205 or KEHDBFFF_03353 | -
Lysine/Cadaverine antiporter (periplasm) | 1,5-Diaminopentane [cytosol] + H+ [periplasm] + L-Lysine [periplasm] => 1,5-Diaminopentane [periplasm] + H+ [cytosol] + L-Lysine [cytosol] | several | - | - | -
L-lysine transport out via proton antiport (cytoplasm to periplasm) | H+ [periplasm] + L-Lysine [cytosol] => H+ [cytosol] + L-Lysine [periplasm] | several | - | KEHDBFFF_01728 | -
L-lysine transport via ABC system (periplasm) | ATP [cytosol] + H2O [cytosol] + L-Lysine [periplasm] => ADP [cytosol] + H+ [cytosol] + L-Lysine [cytosol] + Phosphate [cytosol] | several | 3.6.3.21 | KEHDBFFF_01031 or KEHDBFFF_01188 or KEHDBFFF_02913 or KEHDBFFF_03008 or (KEHDBFFF_03004 and KEHDBFFF_03006 and KEHDBFFF_03007 and KEHDBFFF_03008) | -
L-lysine transport in via proton symport (periplasm) | H+ [periplasm] + L-Lysine [periplasm] => H+ [cytosol] + L-Lysine [cytosol] | several | - | KEHDBFFF_03122 | -
Choline transport via ABC system (periplasm) | ATP [cytosol] + Choline [periplasm] + H2O [cytosol] => ADP [cytosol] + Choline [cytosol] + H+ [cytosol] + Phosphate [cytosol] | several | - | (KEHDBFFF_03156 and KEHDBFFF_03158 and KEHDBFFF_03159) or (KEHDBFFF_03157 and KEHDBFFF_03158 and KEHDBFFF_03159) or (KEHDBFFF_03321 and KEHDBFFF_03322 and KEHDBFFF_03323) or (KEHDBFFF_03321 and KEHDBFFF_03323 and KEHDBFFF_03324) or (KEHDBFFF_03156 and KEHDBFFF_03157 and KEHDBFFF_03158 and KEHDBFFF_03159) | -
Choline transport via proton antiport (periplasm) | Choline [cytosol] + H+ [periplasm] => Choline [periplasm] + H+ [cytosol] | several | - | KEHDBFFF_04256 | -
Choline transport via proton symport (periplasm) | Choline [periplasm] + H+ [periplasm] => Choline [cytosol] + H+ [cytosol] | several | - | KEHDBFFF_00277 | -
D-carnitine transport via ABC system (periplasm) | ATP [cytosol] + D-Carnitine [periplasm] + H2O [cytosol] => ADP [cytosol] + D-Carnitine [cytosol] + H+ [cytosol] + Phosphate [cytosol] | several | - | KEHDBFFF_04282 and KEHDBFFF_04283 and KEHDBFFF_04284 | -
L-carnitine/D-carnitine antiporter (periplasm) | D-Carnitine [cytosol] + L-Carnitine [periplasm] => D-Carnitine [periplasm] + L-Carnitine [cytosol] | several | - | - | -
D-carnitine outward transport (H+ antiport) | D-Carnitine [periplasm] + H+ [periplasm] => D-Carnitine [cytosol] + H+ [cytosol] | several | - | KEHDBFFF_01873 or KEHDBFFF_04228 | -
L-cysteine export via ABC system (cytoplasm to periplasm) | ATP [cytosol] + L-Cysteine [cytosol] + H2O [cytosol] => ADP [cytosol] + L-Cysteine [periplasm] + H+ [cytosol] + Phosphate [cytosol] | several | 3.6.3.21 | KEHDBFFF_00614 and KEHDBFFF_00615 | -
L-cysteine uptake via ABC system (periplasm) | ATP [cytosol] + L-Cysteine [periplasm] + H2O [cytosol] => ADP [cytosol] + L-Cysteine [cytosol] + H+ [cytosol] + Phosphate [cytosol] | several | 3.6.3.21 | (KEHDBFFF_00625 and KEHDBFFF_00626 and KEHDBFFF_03523) or (KEHDBFFF_02126 and KEHDBFFF_02128 and KEHDBFFF_02129) | -
L-cysteine export via facilitated transport | L-Cysteine [cytosol] => L-Cysteine [periplasm] | several | - | KEHDBFFF_02928 or KEHDBFFF_03347 | -
D-arabinose transport via ABC system (periplasm) | D Arabinose [periplasm] + ATP [cytosol] + H2O [cytosol] => ADP [cytosol] + D Arabinose [cytosol] + H+ [cytosol] + Phosphate [cytosol] | several | - | KEHDBFFF_02157 and KEHDBFFF_02158 and KEHDBFFF_02159 | -
D-arabinose transport via proton antiport (periplasm) | D Arabinose [cytosol] + H+ [periplasm] => D Arabinose [periplasm] + H+ [cytosol] | several | - | KEHDBFFF_03353 | -
Iron (II) transport via ABC system (GTP) (periplasm) | Fe2+ [periplasm] + GTP [cytosol] + H2O [cytosol] => Fe2+ [cytosol] + GDP [cytosol] + H+ [cytosol] + Phosphate [cytosol] | several | - | KEHDBFFF_03890 | -
Iron(II) transport out via antiport (periplasm) | Fe2+ [cytosol] + H+ [periplasm] + Potassium [periplasm] => Fe2+ [periplasm] + H+ [cytosol] + Potassium [cytosol] | several | - | KEHDBFFF_02064 | -
Formate transport via proton symport (uptake only, periplasm) | Formate [periplasm] + H+ [periplasm] => Formate [cytosol] + H+ [cytosol] | several | - | KEHDBFFF_00629 | -
Formate transport via diffusion (cytoplasm to periplasm) | Formate [cytosol] => Formate [periplasm] | several | - | KEHDBFFF_00629 | -
Oxalate:Formate antiporter (periplasm) | Formate [cytosol] + Oxalate [periplasm] <=> Formate [periplasm] + Oxalate [cytosol] | several | - | KEHDBFFF_01403 | -
Glycine betaine transport via ABC system (periplasm) | ATP [cytosol] + Glycine betaine [periplasm] + H2O [cytosol] => ADP [cytosol] + Glycine betaine [cytosol] + H+ [cytosol] + Phosphate [cytosol] | several | - | (KEHDBFFF_03156 and KEHDBFFF_03158 and KEHDBFFF_03159) or (KEHDBFFF_03157 and KEHDBFFF_03158 and KEHDBFFF_03159) or (KEHDBFFF_03321 and KEHDBFFF_03322 and KEHDBFFF_03323) or (KEHDBFFF_03321 and KEHDBFFF_03323 and KEHDBFFF_03324) or (KEHDBFFF_04282 and KEHDBFFF_04283 and KEHDBFFF_04284) or (KEHDBFFF_03156 and KEHDBFFF_03157 and KEHDBFFF_03158 and KEHDBFFF_03159) | -
Glycine betaine transport via proton antiport (periplasm) | Glycine betaine [cytosol] + H+ [periplasm] => Glycine betaine [periplasm] + H+ [cytosol] | several | - | KEHDBFFF_04256 | -
Glycine betaine transport via proton symport (periplasm) | Glycine betaine [periplasm] + H+ [periplasm] => Glycine betaine [cytosol] + H+ [cytosol] | several | - | KEHDBFFF_04228 | -
Glycine transport in via proton symport (periplasm) | Glycine [periplasm] + H+ [periplasm] => Glycine [cytosol] + H+ [cytosol] | several | - | KEHDBFFF_03677 or KEHDBFFF_04508 | -
Glycine transport via facillitated diffusion | Glycine [cytosol] <=> Glycine [periplasm] | several | - | KEHDBFFF_01309 | -
Guanosine transport in via proton symport (periplasm) | Guanosine [periplasm] + H+ [periplasm] => Guanosine [cytosol] + H+ [cytosol] | several | - | KEHDBFFF_02058 | -
Guanosine transport out via proton antiport (periplasm) | Guanosine [cytosol] + H+ [periplasm] => Guanosine [periplasm] + H+ [cytosol] | several | - | KEHDBFFF_01279 | -
Glutathione export via ABC system (cytoplasm to periplasm) | ATP [cytosol] + Reduced glutathione [cytosol] + H2O [cytosol] => ADP [cytosol] + Reduced glutathione [periplasm] + H+ [cytosol] + Phosphate [cytosol] | several | - | KEHDBFFF_00132 or (KEHDBFFF_00614 and KEHDBFFF_00615) | -
Reduced glutathione via ABC system (periplasm) | ATP [cytosol] + Reduced glutathione [periplasm] + H2O [cytosol] => ADP [cytosol] + Reduced glutathione [cytosol] + H+ [cytosol] + Phosphate [cytosol] | several | - | KEHDBFFF_00552 and KEHDBFFF_00553 and KEHDBFFF_00554 and KEHDBFFF_00555 | -
L-isoleucine transport via ABC system (periplasm) | ATP [cytosol] + H2O [cytosol] + L-Isoleucine [periplasm] => ADP [cytosol] + H+ [cytosol] + L-Isoleucine [cytosol] + Phosphate [cytosol] | several | - | (KEHDBFFF_01490 and KEHDBFFF_01493) or (KEHDBFFF_01487 and KEHDBFFF_01491 and KEHDBFFF_01492 and KEHDBFFF_01493) or (KEHDBFFF_03967 and KEHDBFFF_03968 and KEHDBFFF_03969 and KEHDBFFF_03970) or (KEHDBFFF_01487 and KEHDBFFF_01490 and KEHDBFFF_01491 and KEHDBFFF_01492 and KEHDBFFF_01493) | -
L-isoleucine transport out via proton antiport (periplasm) | H+ [periplasm] + L-Isoleucine [cytosol] => H+ [cytosol] + L-Isoleucine [periplasm] | several | - | KEHDBFFF_04247 | -
L-isoleucine reversible transport via proton symport (periplasm) | H+ [periplasm] + L-Isoleucine [periplasm] => H+ [cytosol] + L-Isoleucine [cytosol] | several | - | KEHDBFFF_00068 | -
Inosine transport in via proton symport (periplasm) | H+ [periplasm] + Inosine [periplasm] => H+ [cytosol] + Inosine [cytosol] | several | - | KEHDBFFF_02058 or KEHDBFFF_02957 | -
Inosine transport out via proton antiport (perisplasm) | H+ [periplasm] + Inosine [cytosol] => H+ [cytosol] + Inosine [periplasm] | several | - | KEHDBFFF_01279 | -
Lactose transport via proton aniport (periplasm) | H+ [periplasm] + Lactose [cytosol] => H+ [cytosol] + Lactose [periplasm] | several | - | KEHDBFFF_01205 or KEHDBFFF_01804 or KEHDBFFF_03115 or KEHDBFFF_03353 | -
Lactose transport via proton symport (periplasm) | H+ [periplasm] + Lactose [periplasm] => H+ [cytosol] + Lactose [cytosol] | several | - | KEHDBFFF_04417 | -
L-leucine transport via ABC system (periplasm) | ATP [cytosol] + H2O [cytosol] + L-Leucine [periplasm] => ADP [cytosol] + H+ [cytosol] + L-Leucine [cytosol] + Phosphate [cytosol] | several | - | (KEHDBFFF_01490 and KEHDBFFF_01493) or (KEHDBFFF_01487 and KEHDBFFF_01491 and KEHDBFFF_01492 and KEHDBFFF_01493) or (KEHDBFFF_01489 and KEHDBFFF_01491 and KEHDBFFF_01492 and KEHDBFFF_01493) or (KEHDBFFF_03967 and KEHDBFFF_03968 and KEHDBFFF_03969 and KEHDBFFF_03970) or (KEHDBFFF_01487 and KEHDBFFF_01490 and KEHDBFFF_01491 and KEHDBFFF_01492 and KEHDBFFF_01493) or (KEHDBFFF_01489 and KEHDBFFF_01490 and KEHDBFFF_01491 and KEHDBFFF_01492 and KEHDBFFF_01493) | -
L-leucine transport out via proton antiport (periplasm) | H+ [periplasm] + L-Leucine [cytosol] => H+ [cytosol] + L-Leucine [periplasm] | several | - | KEHDBFFF_04247 | -
L-leucine reversible transport via proton symport (periplasm) | H+ [periplasm] + L-Leucine [periplasm] => H+ [cytosol] + L-Leucine [cytosol] | several | - | KEHDBFFF_00068 | -
Melibiose transport in via symport (periplasm) | H+ [periplasm] + Melibiose [periplasm] => H+ [cytosol] + Melibiose [cytosol] | several | - | KEHDBFFF_04313 or KEHDBFFF_04417 | -
Melibiose transport in via antiport (periplasm) | H+ [periplasm] + Melibiose [cytosol] => H+ [cytosol] + Melibiose [periplasm] | several | - | KEHDBFFF_01205 or KEHDBFFF_03353 | -
L-methionine transport via ABC system (periplasm) | ATP [cytosol] + H2O [cytosol] + L-Methionine [periplasm] => ADP [cytosol] + H+ [cytosol] + L-Methionine [cytosol] + Phosphate [cytosol] | several | - | (KEHDBFFF_00151 and KEHDBFFF_00152) or (KEHDBFFF_00203 and KEHDBFFF_04622) or (KEHDBFFF_04621 and KEHDBFFF_04623) or (KEHDBFFF_00151 and KEHDBFFF_00153 and KEHDBFFF_00203) or (KEHDBFFF_04621 and KEHDBFFF_04622 and KEHDBFFF_04623) or (KEHDBFFF_03967 and KEHDBFFF_03968 and KEHDBFFF_03969 and KEHDBFFF_03970) | -
L-methionine tranport out via proton antiport (periplasm) | H+ [periplasm] + L-Methionine [cytosol] => H+ [cytosol] + L-Methionine [periplasm] | several | - | KEHDBFFF_04247 | -
Manganese transport in via permease (no H+) | Manganese [cytosol] => Manganese [periplasm] | several | - | KEHDBFFF_01150 | -
Manganese (Mn+2) transport in via proton symport (periplasm) | H+ [periplasm] + Manganese [periplasm] => H+ [cytosol] + Manganese [cytosol] | several | - | KEHDBFFF_02958 or (KEHDBFFF_01008 and KEHDBFFF_03623) | -
L-phenylalanine reversible transport via proton symport (periplasm) | H+ [periplasm] + L-Phenylalanine [periplasm] => H+ [cytosol] + L-Phenylalanine [cytosol] | several | - | KEHDBFFF_00245 or KEHDBFFF_01474 or KEHDBFFF_01761 or KEHDBFFF_04626 | -
L-phenylalanine transport out (periplasm) | L-Phenylalanine [cytosol] => L-Phenylalanine [periplasm] | several | - | KEHDBFFF_04626 | -
L-serine reversible transport via proton symport (periplasm) | H+ [periplasm] + L-Serine [periplasm] => H+ [cytosol] + L-Serine [cytosol] | several | - | KEHDBFFF_00013 or KEHDBFFF_04094 | -
L-serine export via facilitated transport | L-Serine [cytosol] => L-Serine [periplasm] | several | - | KEHDBFFF_03347 | -
L-serine via sodium symport (periplasm) | Sodium [periplasm] + L-Serine [periplasm] => Sodium [cytosol] + L-Serine [cytosol] | several | - | KEHDBFFF_04115 | -
Spermidine transport via ABC system (periplasm) | ATP [cytosol] + H2O [cytosol] + Spermidine [periplasm] => ADP [cytosol] + H+ [cytosol] + Phosphate [cytosol] + Spermidine [cytosol] | several | 3.6.3.31 | (KEHDBFFF_02937 and KEHDBFFF_02939) or (KEHDBFFF_02937 and KEHDBFFF_02939 and KEHDBFFF_02941) or (KEHDBFFF_04186 and KEHDBFFF_04187 and KEHDBFFF_04548) or (KEHDBFFF_00802 and KEHDBFFF_00803 and KEHDBFFF_00804 and KEHDBFFF_00805) or (KEHDBFFF_02937 and KEHDBFFF_02939 and KEHDBFFF_02940 and KEHDBFFF_02941) | -
Spermidine transport out via proton antiport (periplasm) | H+ [periplasm] + Spermidine [cytosol] => H+ [cytosol] + Spermidine [periplasm] | several | - | KEHDBFFF_03311 and KEHDBFFF_03312 | -
L-threonine transport via ABC system (periplasm) | ATP [cytosol] + H2O [cytosol] + L-Threonine [periplasm] => ADP [cytosol] + H+ [cytosol] + Phosphate [cytosol] + L-Threonine [cytosol] | several | - | (KEHDBFFF_01490 and KEHDBFFF_01493) or (KEHDBFFF_01487 and KEHDBFFF_01491 and KEHDBFFF_01492 and KEHDBFFF_01493) or (KEHDBFFF_01487 and KEHDBFFF_01490 and KEHDBFFF_01491 and KEHDBFFF_01492 and KEHDBFFF_01493) | -
L-threonine efflux transport via proton antiport (periplasm) | H+ [periplasm] + L-Threonine [cytosol] => H+ [cytosol] + L-Threonine [periplasm] | several | - | KEHDBFFF_00533 or KEHDBFFF_02092 or KEHDBFFF_04532 or KEHDBFFF_04770 | -
L-threonine reversible transport via proton symport (periplasm) | H+ [periplasm] + L-Threonine [periplasm] => H+ [cytosol] + L-Threonine [cytosol] | several | - | KEHDBFFF_04094 | -
L-threonine  via sodium symport (periplasm) | Sodium [periplasm] + L-Threonine [periplasm] => Sodium [cytosol] + L-Threonine [cytosol] | several | - | KEHDBFFF_04115 | -
L-tryptophan reversible transport via proton symport (periplasm) | H+ [periplasm] + L-Tryptophan [periplasm] => H+ [cytosol] + L-Tryptophan [cytosol] | several | - | KEHDBFFF_01474 or KEHDBFFF_01761 or KEHDBFFF_04069 or KEHDBFFF_04626 | -
L-tryptophan transport out (periplasm) | L-Tryptophan [cytosol] => L-Tryptophan [periplasm] | several | - | KEHDBFFF_04626 | -
L-tyrosine reversible transport via proton symport (periplasm) | H+ [periplasm] + L-Tyrosine [periplasm] => H+ [cytosol] + L-Tyrosine [cytosol] | several | - | KEHDBFFF_00245 or KEHDBFFF_01474 or KEHDBFFF_01761 or KEHDBFFF_02148 or KEHDBFFF_04626 | -
L-tyrosine transport out (periplasm) | L-Tyrosine [cytosol] => L-Tyrosine [periplasm] | several | - | KEHDBFFF_04626 | -
L-valine transport via ABC system (periplasm) | ATP [cytosol] + H2O [cytosol] + L-Valine [periplasm] => ADP [cytosol] + H+ [cytosol] + Phosphate [cytosol] + L-Valine [cytosol] | several | - | (KEHDBFFF_01490 and KEHDBFFF_01493) or (KEHDBFFF_01487 and KEHDBFFF_01491 and KEHDBFFF_01492 and KEHDBFFF_01493) or (KEHDBFFF_03967 and KEHDBFFF_03968 and KEHDBFFF_03969 and KEHDBFFF_03970) or (KEHDBFFF_01487 and KEHDBFFF_01490 and KEHDBFFF_01491 and KEHDBFFF_01492 and KEHDBFFF_01493) | -
L-valine transport out via proton antiport (periplasm) | H+ [periplasm] + L-Valine [cytosol] => H+ [cytosol] + L-Valine [periplasm] | several | - | KEHDBFFF_04247 | -
L-valine reversible transport via proton symport (periplasm) | H+ [periplasm] + L-Valine [periplasm] => H+ [cytosol] + L-Valine [cytosol] | several | - | KEHDBFFF_00068 | -